Nucleotide interconversion in Enterococcus faecium ERV1
Subsystem of AGORA2 Enterococcus faecium ERV1, a genome-scale metabolic model of Enterococcus faecium ERV1, version 2.01. It holds 65 reactions and 50 genes.

reaction | equation | compartment | EC | gene rule | PMID
ADK1: Adenylate Kinase | AMP + ATP <-> 2 ADP | cytosol | 2.7.4.3 | 1134819.3.520_17.peg | -
ADK3: Adentylate Kinase (GTP) | AMP + GTP <-> ADP + GDP | cytosol | 2.7.4.10, 2.7.4.4 | 1134819.3.520_17.peg | -
ADNCYC: Adenylate Cyclase | ATP -> 3,5-cyclic AMP(1-) + Diphosphate | cytosol | 4.6.1.1 | (E6A31_RS11670 or HMPREF1361_RS04455) or (HMPREF1361_RS04455 or E6A31_RS11670) | -
ADNK1: Adenosine Kinase | Adenosine + ATP -> ADP + AMP + H+ | cytosol | 2.7.1.20, 2.7.1.74 | HMPREF1361_RS01150 or coaE | -
ADPRDP: ADPribose Diphosphatase | ADPribose + H2O -> AMP + 2 H+ + alpha-D-Ribose 5-phosphate | cytosol | 3.6.1.13 | HMPREF1361_RS05420 or E6A31_RS02315 | -
BPNT: 3, 5-Bisphosphate Nucleotidase | H2O + adenosine 3,5-bismonophosphate(4-) -> AMP + phosphate | cytosol | 3.1.3.7, 3.1.3.97 | - | -
CYTDK1: ATPcytidine 5-Phosphotransferase | ATP + Cytidine -> ADP + CMP + H+ | cytosol | 2.7.1.213, 2.7.1.48 | HMPREF1361_RS11985 or udk | -
CYTDK2: cytidine kinase (GTP) | Cytidine + GTP -> CMP + GDP + H+ | cytosol | 2.7.1.213, 2.7.1.48 | HMPREF1361_RS11985 or udk | -
CYTK1: Cytidylate Kinase (CMP) | ATP + CMP <-> ADP + CDP | cytosol | 2.7.4.14, 2.7.4.25 | WP_002303123.1 or HMPREF1361_RS12605 | -
ADK5: adenylate kinase (CTP) | AMP + CTP <-> ADP + CDP | cytosol | - | 1134819.3.520_17.peg | -
NDPK3: Nucleoside-Diphosphate Kinase (ATP:CDP) | ATP + CDP <-> ADP + CTP | cytosol | 2.7.4.6 | HMPREF1361_RS12095 or WP_002293327.1 | -
RNTR3: ribonucleoside-triphosphate reductase (CTP) | CTP + Reduced thioredoxin -> dCTP + H2O + Oxidized thioredoxin | cytosol | 1.17.4.2 | HMPREF1361_RS06790 | -
ADK8: adenylate kinase (dCTP) | AMP + dCTP <-> ADP + dCDP | cytosol | - | 1134819.3.520_17.peg | -
CYTK2: Cytidylate Kinase (dCMP) | ATP + dCMP <-> ADP + dCDP | cytosol | 2.7.4.13, 2.7.4.14, 2.7.4.25 | HMPREF1361_RS12605 or WP_002303123.1 | -
NDPK7: Nucleoside-Diphosphate Kinase (ATP:dCDP) | ATP + dCDP <-> ADP + dCTP | cytosol | 2.7.4.6 | HMPREF1361_RS12095 or WP_002293327.1 | -
RNDR3: Ribonucleoside-Diphosphate Reductase (CDP) | CDP + Reduced thioredoxin -> dCDP + H2O + Oxidized thioredoxin | cytosol | 1.17.4.1 | HMPREF1361_RS11220 and HMPREF1361_RS11225 and HMPREF1361_RS00770 | -
DADA: Deoxyadenosine Deaminase | 2-deoxyadenosine + H2O + H+ -> Deoxyinosine + Ammonium | cytosol | 3.5.4.4 | E6A31_RS07725 | -
DADNK: Deoxyadenosine Kinase | ATP + 2-deoxyadenosine -> ADP + dAMP(2-) + H+ | cytosol | 2.7.1.145, 2.7.1.74, 2.7.1.76 | (HMPREF1361_RS04965 or HMPREF1361_RS07960 or E6A31_RS01965 or WP_002322895.1 or HMPREF1361_RS10610) and (E6A31_RS02690 or HMPREF1361_RS10610 or HMPREF1361_RS07960 or HMPREF1361_RS04965) | -
r0345: ATP:AMP Phosphotransferase Ec:2.7.4.11 | ATP + dAMP(2-) <-> ADP + dADP | cytosol | 2.7.4.11 | HMPREF1361_RS02570 or E6A31_RS00440 | -
ADK7: adenylate kinase (dATP) | AMP + dATP <-> ADP + dADP | cytosol | - | 1134819.3.520_17.peg | -
GK2: guanylate kinase (GMPdATP) | dATP + GMP <-> dADP + GDP | cytosol | 2.7.4.8 | HMPREF1361_RS08675 or WP_002287358.1 | -
NDPK8: Nucleoside-Diphosphate Kinase (ATP:dADP) | ATP + dADP <-> ADP + dATP | cytosol | 2.7.4.6 | HMPREF1361_RS12095 or WP_002293327.1 | -
DURIK1: Deoxyuridine Kinase (ATP:Deoxyuridine) | ATP + Deoxyuridine -> ADP + dUMP + H+ | cytosol | 2.7.1.145, 2.7.1.21 | HMPREF1361_RS10385 or E6A31_RS10500 | -
TMDS: Thymidylate Synthase | dUMP + 5,10-Methylenetetrahydrofolate -> 7,8-Dihydrofolate + dTMP | cytosol | 2.1.1.45 | 1134819.3.2600_20.peg | -
DTMPK: DTMP Kinase | ATP + dTMP -> ADP + dTDP | cytosol | 2.7.4.12, 2.7.4.13, 2.7.4.9 | HMPREF1361_RS06750 or tmk | -
ADK10: adenylate kinase (dTTP) | AMP + dTTP <-> ADP + dTDP | cytosol | - | 1134819.3.520_17.peg | -
NDPK4: Nucleoside-Diphosphate Kinase (ATP:dTDP) | ATP + dTDP <-> ADP + dTTP | cytosol | 2.7.4.6 | HMPREF1361_RS12095 or WP_002293327.1 | -
URIDK3: ATP:dUMP Phosphotransferase | ATP + dUMP <-> ADP + dUDP | cytosol | 3.2.1.18 | (HMPREF1361_RS08675 or WP_002287358.1) or tmk | -
ADK11: adenylate kinase (dUTP) | AMP + dUTP <-> ADP + dUDP | cytosol | - | 1134819.3.520_17.peg | -
NDPK6: Nucleoside-Diphosphate Kinase (ATP:dUDP) | ATP + dUDP <-> ADP + dUTP | cytosol | 2.7.4.6 | HMPREF1361_RS12095 or WP_002293327.1 | -
DURIPP: Deoxyuridine Phosphorylase | Deoxyuridine + phosphate <-> 2-Deoxy-D-ribose 1-phosphate + uracil | cytosol | 2.4.2.1, 2.4.2.2, 2.4.2.3, 2.4.2.4 | (HMPREF1361_RS02420 or HMPREF1361_RS02415) or (E6A31_RS00245 or HMPREF1361_RS02375) or (deoD or E6A31_RS00285) | -
GNNUC: Guanosine ribohydrolase | Guanosine + H2O -> Guanine + D-ribose | cytosol | 3.2.2.1 | WP_002296444.1 | -
INSH: Inosine hydrolase | H2O + Inosine -> Hypoxanthine + D-ribose | cytosol | 3.2.2.8 | WP_002296444.1 or mutM | -
NDPK1: Nucleoside-Diphosphate Kinase (ATP:GDP) | ATP + GDP <-> ADP + GTP | cytosol | 2.7.4.6 | HMPREF1361_RS12095 or WP_002293327.1 | -
NDPK10: Nucleoside-Diphosphate Kinase (ATP:DIDP) | ATP + dIDP <-> ADP + dITP(4-) | cytosol | 2.7.4.6 | WP_002293327.1 | -
NDPK2: Nucleoside-Diphosphate Kinase (ATP:UDP) | ATP + UDP <-> ADP + UTP | cytosol | 2.7.4.6 | 1134819.3.2481_16.peg | -
CTPS1: CTP Synthase (NH3) | ATP + Ammonium + UTP -> ADP + CTP + 2 H+ + phosphate | cytosol | 6.3.4.2 | HMPREF1361_RS01245 | -
CYTDK4: UTPcytidine 5-phosphotransferase | Cytidine + UTP -> CMP + H+ + UDP | cytosol | 2.7.1.48 | HMPREF1361_RS11985 or udk | -
RNTR4: ribonucleoside-triphosphate reductase (UTP) | Reduced thioredoxin + UTP -> dUTP + H2O + Oxidized thioredoxin | cytosol | 1.17.4.2 | HMPREF1361_RS06790 | -
UTPATPT: Uridine triphosphate:AMP phosphotransferase | AMP + UTP <-> ADP + UDP | cytosol | 2.7.4.10 | 1134819.3.520_17.peg | -
NPPH: ATP:nucleoside-phosphate phosphotransferase | ATP + Nucleoside phosphate <-> ADP + Nucleoside diphosphate | cytosol | - | WP_002287358.1 or HMPREF1361_RS08675 | -
PUNP1: Purine-Nucleoside Phosphorylase (Adenosine) | Adenosine + phosphate <-> Adenine + alpha-D-Ribose 1-phosphate | cytosol | 2.4.2.1 | (HMPREF1361_RS02415 or HMPREF1361_RS02420) or (deoD or E6A31_RS00285) | -
ADD: adenine deaminase | Adenine + H2O + H+ -> Hypoxanthine + Ammonium | cytosol | 3.5.4.2 | ade or HMPREF1361_RS04160 | -
PUNP7: Purine-Nucleoside Phosphorylase (Xanthosine) | phosphate + xanthosine <-> alpha-D-Ribose 1-phosphate + Xanthine | cytosol | 2.4.2.-, 2.4.2.1 | (HMPREF1361_RS02415 or HMPREF1361_RS02420) or (deoD or E6A31_RS00285) | -
RNDR1: Ribonucleoside-Diphosphate Reductase (ADP) | ADP + Reduced thioredoxin -> dADP + H2O + Oxidized thioredoxin | cytosol | 1.17.4.1 | HMPREF1361_RS11225 and HMPREF1361_RS00770 and HMPREF1361_RS11220 | -
RNDR2: Ribonucleoside-Diphosphate Reductase (GDP) | GDP + Reduced thioredoxin -> dGDP + H2O + Oxidized thioredoxin | cytosol | 1.17.4.1 | HMPREF1361_RS00770 and HMPREF1361_RS11225 and HMPREF1361_RS11220 | -
ADK9: adenylate kinase (dGTP) | AMP + dGTP <-> ADP + dGDP | cytosol | - | 1134819.3.520_17.peg | -
DGK1: Deoxyguanylate Kinase (dGMP:ATP) | ATP + dGMP <-> ADP + dGDP | cytosol | 2.7.4.12, 2.7.4.13, 2.7.4.8 | (HMPREF1361_RS08675 or WP_002287358.1) or (HMPREF1361_RS08675 or WP_002287358.1) | -
NDPK5: Nucleoside-Diphosphate Kinase (ATP:dGDP) | ATP + dGDP <-> ADP + dGTP | cytosol | 2.7.4.6 | HMPREF1361_RS12095 or WP_002293327.1 | -
NTPTP1: Nucleoside triphosphate tripolyhydrolase | dGTP + H2O -> Deoxyguanosine + triphosphate(5-) | cytosol | 3.1.5.1 | HMPREF1361_RS03270 | -
r0456: ATP:Deoxyguanosine 5-Phosphotransferase | ATP + Deoxyguanosine -> ADP + dGMP + H+ | cytosol | 2.7.1.113 | ((HMPREF1361_RS07960 or HMPREF1361_RS04965 or E6A31_RS02690 or HMPREF1361_RS10610) and (HMPREF1361_RS07960 or HMPREF1361_RS04965 or WP_002322895.1 or E6A31_RS01965 or HMPREF1361_RS10610)) or (HMPREF1361_RS10610 or E6A31_RS02690 or HMPREF1361_RS04965 or HMPREF1361_RS07960) | -
ADK2: adenylate kinase (Inorganic triphosphate) | AMP + triphosphate(5-) <-> ADP + Diphosphate | cytosol | 2.7.4.3 | E6A31_RS00440 or HMPREF1361_RS02570 | -
RNDR4: Ribonucleoside-Diphosphate Reductase (UDP) | Reduced thioredoxin + UDP -> dUDP + H2O + Oxidized thioredoxin | cytosol | 1.17.4.1 | HMPREF1361_RS11220 and HMPREF1361_RS00770 and HMPREF1361_RS11225 | -
RNTR1: ribonucleoside-triphosphate reductase (ATP) | ATP + Reduced thioredoxin -> dATP + H2O + Oxidized thioredoxin | cytosol | 1.17.4.2 | HMPREF1361_RS06790 | -
RNTR2: ribonucleoside-triphosphate reductase (GTP) | GTP + Reduced thioredoxin -> dGTP + H2O + Oxidized thioredoxin | cytosol | 1.17.4.2 | HMPREF1361_RS06790 | -
TMDK1: Thymidine Kinase (ATP:Thymidine) | ATP + Thymidine -> ADP + dTMP + H+ | cytosol | 2.7.1.145, 2.7.1.21 | HMPREF1361_RS10385 or E6A31_RS10500 | -
UMPK: UMP Kinase | ATP + UMP <-> ADP + UDP | cytosol | 2.7.4.14, 2.7.4.22, 2.7.4.4 | (HMPREF1361_RS02570 or E6A31_RS00440) or (HMPREF1361_RS08675 or WP_002287358.1) | -
XTSNH: Xanthosine hydrolase | H2O + xanthosine -> D-ribose + Xanthine | cytosol | 3.2.2.8 | WP_002296444.1 | -
ADSS: Adenylosuccinate Synthase | L-aspartate + GTP + IMP -> N6-(1,2-Dicarboxyethyl)-AMP + GDP + 2 H+ + phosphate | cytosol | 6.3.4.4 | 1134819.3.1871.peg | -
CYTDK3: ITPcytidine 5-phosphotransferase | Cytidine + ITP(3-) -> CMP + H+ + IDP(3-) | cytosol | 2.7.4.14 | WP_002303123.1 or HMPREF1361_RS12605 | -
NDPK9: Nucleoside-Diphosphate Kinase (ATP:IDP) | ATP + IDP(3-) <-> ADP + ITP(3-) | cytosol | 2.7.4.6 | HMPREF1361_RS12095 or WP_002293327.1 | -
GK1: Guanylate Kinase (GMP:ATP) | ATP + GMP <-> ADP + GDP | cytosol | 2.7.4.8 | (HMPREF1361_RS08675 or WP_002287358.1) or (WP_002287358.1 or HMPREF1361_RS08675) | -
GMPR: GMP Reductase | GMP + 2 H+ + NADPH -> IMP + NADP+ + Ammonium | cytosol | 1.7.1.7 | 1134819.3.1319.peg | -
IMPD: IMP Dehydrogenase | H2O + IMP + NAD+ -> H+ + NADH + Xanthosine 5-phosphate | cytosol | 1.1.1.205 | 1134819.3.475_19.peg | -
GMPS2: GMP Synthase | ATP + L-glutamine + H2O + Xanthosine 5-phosphate -> AMP + L-glutamate + GMP + 2 H+ + Diphosphate | cytosol | 6.3.5.2 | 1134819.3.1854_17.peg | -